One subsystem of AGORA2 Escherichia coli 2860650, a genome-scale metabolic model of Escherichia coli 2860650, version 2.01: 16 reactions and 30 genes.

1. ADP:alpha-D-aldose-1-phosphate adenylyltransferase
   ADP + beta-L-Aldose 1-phosphate ⇌ ADP-aldose + hydrogenphosphate  (cytosol)
   Genes: WP_001090345.1

2. Amide hydrolase
   Amide + Water ⇌ R total + Ammonium  (cytosol)
   Genes: WP_001298964.1 or EC2860650_RS23820

3. cyclic 2,3-diphosphoglycerate synthase
   2,3-bisphosphonato-D-glycerate(5-) + ATP + proton ⇌ ADP + Cyclic 2,3-bisphospho-D-glycerate + hydrogenphosphate  (cytosol)
   Genes: WP_001219251.1 or EC2860650_RS16945

4. D-Glyceraldehyde 3-phosphate phosphatase
   L-arginine + Glyceraldehyde 3-phosphate ⇌ proton + L-N2-(2-Carboxyethyl)arginine + hydrogenphosphate  (cytosol)
   Genes: WP_000357259.1 or EC2860650_RS19785

5. Carboxylic Acid Dissociation, EC 4.2.1.1
   Carbon dioxide + Water ⇌ proton + Bicarbonate  (cytosol)
   Genes: WP_001381692.1 or WP_000651599.1 or EC2860650_RS03530 or EC2860650_RS02480

6. Peptidylproline Cis-Trans-Isomerase, EC 5.2.1.8
   Peptidylproline-(Omega=0) ⇌ Peptidylproline-(Omega=180)  (cytosol)
   Genes: WP_000969368.1 or WP_000861334.1

7. S-Adenosyl-L-Methionine:tRNA Guanine N7-Methyltransferase;, EC 2.1.1.33
   tRNA-Containing-N7-Methylguanine + S-Adenosyl-L-homocysteine + proton ⇌ tRNA-Guanine + S-Adenosyl-L-methionine  (cytosol)
   Genes: WP_001399625.1

8. Aminoacyl-tRNA Aminoacylhydrolase, EC 3.1.1.29
   N-Substituted-Aminoacyl-tRNA + Water → N-Substituted-Amino-Acid + tRNA  (cytosol)
   Genes: EC2860650_RS23015

9. alcohol:NAD+ oxidoreductase
   2-Hydroxymethylnaphthalene + Nicotinamide adenine dinucleotide ⇌ 2-Naphthaldehyde + proton + Nicotinamide adenine dinucleotide - reduced  (cytosol)
   Genes: EC2860650_RS09040 or EC2860650_RS10590 or WP_000737335.1 or EC2860650_RS21675 or EC2860650_RS03465 or EC2860650_RS25595

10. alcohol:NAD+ oxidoreductase
   1-Hydroxymethylnaphthalene + Nicotinamide adenine dinucleotide ⇌ 1-Naphthaldehyde + proton + Nicotinamide adenine dinucleotide - reduced  (cytosol)
   Genes: EC2860650_RS09040 or WP_000737335.1 or EC2860650_RS10590 or EC2860650_RS21675 or EC2860650_RS03465 or EC2860650_RS25595

11. Orthophosphoric-monoester phosphohydrolase (alkaline optimum)
   Water + Phosphate monoester ⇌ proton + alcohol + hydrogenphosphate  (cytosol)
   Genes: WP_000114234.1 or WP_001399521.1

12. NAD+:peptide-diphthamide N-(ADP-D-ribosyl)transferase
   Nicotinamide adenine dinucleotide + Peptide diphthamide ⇌ proton + Nicotinamide + Peptide N-(ADP-D-ribosyl)diphthamide  (cytosol)
   Genes: EC2860650_RS26215 or WP_001399679.1

13. primary_alcohol:NAD+ oxidoreductase
   Primary alcohol + Nicotinamide adenine dinucleotide ⇌ Aldehyde + proton + Nicotinamide adenine dinucleotide - reduced  (cytosol)
   Genes: EC2860650_RS21675 or WP_000737335.1 or EC2860650_RS03465 or EC2860650_RS10590 or EC2860650_RS25595 or EC2860650_RS09040

14. [Acetyl-CoA carboxylase] phosphate phosphohydrolase
   [Acetyl-CoA carboxylase] phosphate + Water ⇌ [Acetyl-CoA carboxylase] + proton + hydrogenphosphate  (cytosol)
   Genes: WP_000482901.1 or WP_000057871.1

15. Peroxidase (Multiple Substrates), EC 1.11.1.21, 1.11.1.6, 1.11.1.7
   Hydrogen peroxide + methanol → formaldehyde + 2 Water  (cytosol)
   Genes: (EC2860650_RS11910 or EC2860650_RS23745) or (WP_001199164.1 or EC2860650_RS23745)

16. Secondary_alcohol:NAD+ oxidoreductase
   Secondary alcohol + Nicotinamide adenine dinucleotide ⇌ proton + Ketone + Nicotinamide adenine dinucleotide - reduced  (cytosol)
   Genes: EC2860650_RS09040 or WP_000737335.1 or EC2860650_RS10590 or EC2860650_RS21675 or EC2860650_RS03465 or EC2860650_RS25595

Subsystem: Miscellaneous